3-chlorocatechol degradation I (ortho) in an organism or community that the file does not name
Subsystem of Cecum.out.p_ctg.gfa.seq.fa.len.circular.fa.009 (ParkinsonLab/ChickenGIT_modeling), a genome-scale metabolic model of an organism or community that the file does not name. It holds 3 reactions and 1 gene.

1. 3-oxoadipate:NAD+ oxidoreductase, EC 1.3.1.32
   H+ + NADH + Maleylacetate -> NAD + 3-Oxoadipate  (cytosol)
   Genes: Cecum_out_p_ctg_gfa_seq_fa_len_circular__186080_184671

2. 3-oxoadipate:NADP+ oxidoreductase, EC 1.3.1.32
   H+ + NADPH + Maleylacetate -> NADP + 3-Oxoadipate  (cytosol)
   Genes: Cecum_out_p_ctg_gfa_seq_fa_len_circular__186080_184671

3. maleylacetate reductase, EC 1.3.1.32
   H+ + NADH + 5-Methylmaleylacetate -> NAD + 2-Methyl-3-oxoadipate  (cytosol)
   Genes: Cecum_out_p_ctg_gfa_seq_fa_len_circular__186080_184671